JB_bin_2_pep (JianfengLiu1/Biohydrogen_GEMs_iMeta): Carbohydrate Metabolism
Organism: an organism or community that the file does not name
5 reactions and 4 genes.
The model file names no subsystems; reactions are grouped by the subsystem or pathway that their identifiers have in BiGG, VMH, KEGG or MetaCyc, so a group may be only a fragment of its pathway.

1. Aldose 1-epimerase (GalMr), EC 5.1.3.3
   Alpha D-glucose ⇌ D-Glucose  (cytosol)
   Genes: JB_bin_2_GM000838

2. Hexokinase (D-fructose:ATP) (HEX7_1)
   ATP + D-Fructose → ADP + D-Fructose 6-phosphate + H+  (cytosol)
   Genes: JB_bin_2_GM000713

3. Phosphoglycolate phosphatase (PGLYCP_1)
   2-Phosphoglycolate + H2O → Glycolate + Phosphate  (cytosol)
   Genes: JB_bin_2_GM000538

4. D-Ribitol-5-phosphate NAD 2-oxidoreductase (DR1ORx)
   D-ribitol 5-phosphate + NAD+ ⇌ H+ + NADH + D-Ribulose 5-phosphate  (cytosol)
   Genes: JB_bin_2_GM000219

5. D-Ribitol-5-phosphate NADP 2-oxidoreductase (DR1ORy)
   H+ + NADPH + D-Ribulose 5-phosphate → D-ribitol 5-phosphate + NADP+  (cytosol)
   Genes: JB_bin_2_GM000219

Genes: JB_bin_2_GM000219, JB_bin_2_GM000838, JB_bin_2_GM000713, JB_bin_2_GM000538